Exchange and demand reactions in an organism or community that the file does not name
Subsystem of SRR9205993.asm1 (Gibbons-Lab/2021_microbiome_course_data), a genome-scale metabolic model of an organism or community that the file does not name. It holds 202 reactions.

Boundary reactions, cytosol, leaves the system: P-Cresol; S-Adenosyl-4-methylthio-2-oxobutanoate; Siroheme.

Boundary reactions, extracellular space, both ways: 1,4-alpha-D-glucan; 2,5-diketo-D-gluconate; 2-Aminoethylphosphonate; 2-Dehydro-3-deoxy-D-gluconate; N 2 methyl 3 5 dinitrophenyl 4 methyl 3 5 dinitroaniline; 2-Phosphoglycolate; N N bis 3 5 dinitrotolyl amine; Guanosine 3 phosphate; 4-Aminobutanoate; 4-Aminobutanal; 4-Amino-5-hydroxymethyl-2-methylpyrimidine; 4-Hydroxy-benzyl alcohol; 4-Hydroxybenzoate; 4-Hydroxyphenylacetate; Trans 4 Hydroxy L proline; 4 Oxopentanoate; 5-Dehydro-D-gluconate; 5'-deoxyribose; 5-Methylthio-D-ribose; L-alanine-L-glutamate; L-Cysteate; 3 Hydroxytetradecanoic acid; 4-aminobenzoate-glutamate; L Arabinitol; Acetaldehyde; N-Acetyl-D-glucosamine; N-Acetyl-D-mannosamine; R Acetoin; Acetamide; Ala L asp L; Ala L glu L; D-Alanine; L-Alanine; Allantoin; N-Acetyl-D-glucosamine(anhydrous)N-Acetylmuramic acid; L-Arabinose; Arbutin 6-phosphate; Arbutin; L-Arginine; L-Ascorbate; L-Asparagine; L-Aspartate; Biotin; Benzoate; Calcium; L-Carnosine; Cellobiose; Cys Gly; Choline; Choline sulfate; N,N'-diacetylchitobiose; Citrate; Chloride; CO2; Carbon monoxide; Coenzyme A; Co2+; L-Carnitine; Cytosine; Copper; Hydrogen cyanide; L-Cysteine; 2,3-dihydroxybenzoate; Deoxyribose; 1-deoxy-D-xylulose; Enterochelin; Ethanolamine; Formaldehyde; Fe2+; Iron (Fe3+); Fe(III)dicitrate; Ferrypyoverdine P putida KT2440 specific; Fe-enterobactin; Folate; Formamide; D-Fructose; L-Fucose; Fumarate; Sn-Glycero-3-phosphoethanolamine; Beta D-Galactose; D-Galactose; Galactomannan(n=4 repeat units mannose, alpha-1,4 man); Galactomannan(n=6 repeat units mannose, alpha-1,4 man); Galactitol; D-Glucosamine; D-Glucose; L-Glutamine; L-Glutamate; Gly asn L; Gly asp L; Glycine; Gly glu L; Gly pro L C7H12N2O3; Glycine betaine; Reduced glutathione; Guanine; Hydrogen; Hydrogen peroxide; H2O; Hydrogen sulfide; H+; Bicarbonate; L-Histidine; Hexanoate (n-C6:0); L-Isoleucine; Indole; Myo-Inositol; Iron bound extracellular staphyloferrin A; Iron bound extracellular staphyloferrin B; Potassium; L-Lactate; Lactose; L-Leucine; L-Lysine; M-Xylene; D-Malate; L-Malate; Maltose; Maltohexaose; D-Mannose; Melibiose; Methanol; Met L ala L C8H16N2O3S; D-Methionine; L-Methionine; L methionine R oxide; L Methionine S oxide; Magnesium; Manganese; D-Mannitol 1-phosphate; D-Mannitol; Molybdate; Methanesulfonate; Nicotinamide; Ammonium; Nitrite; Nitrate; O2; Octadecenoate (n-C18:1); Ornithine; P-methyltoluene; Phenylacetic acid; Phenylacetaldehyde; Phenylethyl alcohol; Phenethylamine; L-Phenylalanine; Protoheme; Phosphate; Pimelate; Propionate (n-C3:0).

Boundary reactions, extracellular space, both ways: Propanoyl phosphate; Diphosphate; L-Proline; Proline-histidine-glutamine tripeptide; Putrescine; Pyridoxine; Pyoverdine P putida specific; Raffinose; D-Ribose; Riboflavin C17H20N4O6; L-Rhamnose; Sulfur; Salmochelin-S4; Salmochelin-S4-Fe-III; D-Sorbitol; Selenate; D-Serine; L-Serine; Serine-glutamine-glycine tripeptide; Shikimate; Selenite; Sulfate; Spermidine; Staphyloferrin A; Staphyloferrin B; Succinate; Sucrose; D-tartrate; L-tartrate; Taurine; Thiocyanate; Tetrathionate; Thiamin; L-Threonine; Thymine; 2 4 6 Trinitrotoluene; Toluene; Alpha,alpha'-Trehalose 6-phosphate; Trehalose; L-Tryptophan; Thiosulfate; L-Tyrosine; Undecaprenyl diphosphate; Undecaprenyl phosphate; Uracil; Urea; L-Valine; D-Xylose; Zinc.